Pathway: Microbial metabolism in diverse environments - Candidatus Hepatoplasma vulgare
KEGG pathway hvu01120
Organism: Candidatus Hepatoplasma vulgare (Prokaryotes > Bacteria > Mycoplasmatota > Hepatoplasma)
The steps and any description are KEGG's general ones. This genome's genes are matched to them by orthology.
Class: Pathway map

Phosphate acetyltransferase-acetate kinase pathway, acetyl-CoA => acetate (module M00579, complete in this genome)
1) Acetyl-CoA <=> Acetyl phosphate. Acetyl-CoA + Orthophosphate <=> CoA + Acetyl phosphate (R00230, EC 2.3.1.8). Catalysed by phosphate acetyltransferase: pta (HPAVJP_4180).
2) Acetyl phosphate <=> Acetate. ATP + Acetate <=> ADP + Acetyl phosphate (R00315, EC 2.7.2.1). Catalysed by acetate kinase: ackA (HPAVJP_4190).

Further reactions
3-Phospho-D-glycerate <=> 3-Phospho-D-glyceroyl phosphate. ATP + 3-Phospho-D-glycerate <=> ADP + 3-Phospho-D-glyceroyl phosphate (R01512, EC 2.7.2.3). Catalysed by phosphoglycerate kinase: pgk (HPAVJP_3860).
3-Phospho-D-glyceroyl phosphate <=> D-Glyceraldehyde 3-phosphate. D-Glyceraldehyde 3-phosphate + Orthophosphate + NAD+ <=> 3-Phospho-D-glyceroyl phosphate + NADH + H+ (R01061, EC 1.2.1.12). Catalysed by glyceraldehyde 3-phosphate dehydrogenase (phosphorylating): HPAVJP_3870.
D-Glyceraldehyde 3-phosphate <=> Glycerone phosphate (R01015, EC 5.3.1.1). Catalysed by triosephosphate isomerase (TIM): tpi (HPAVJP_3850).
Glycine <=> L-Serine. 5,10-Methylenetetrahydrofolate + Glycine + H2O <=> Tetrahydrofolate + L-Serine (R00945, EC 2.1.2.1). Catalysed by glycine hydroxymethyltransferase: glyA (HPAVJP_0470).
2-Phospho-D-glycerate <=> Phosphoenolpyruvate. 2-Phospho-D-glycerate <=> Phosphoenolpyruvate + H2O (R00658, EC 4.2.1.11). Catalysed by enolase 1/2/3: eno1 (HPAVJP_1150), eno (HPAVJP_3760).
D-Fructose 6-phosphate <=> alpha-D-Glucose 6-phosphate. alpha-D-Glucose 6-phosphate <=> D-Fructose 6-phosphate (R13199, EC 5.3.1.9). Catalysed by glucose-6-phosphate isomerase: pgi (HPAVJP_3620).
alpha-D-Glucose 6-phosphate <=> beta-D-Glucose 6-phosphate (R02739, EC 5.3.1.9). Catalysed by glucose-6-phosphate isomerase: pgi.
10-Formyltetrahydrofolate <=> 5,10-Methenyltetrahydrofolate. 5,10-Methenyltetrahydrofolate + H2O <=> 10-Formyltetrahydrofolate + H+ (R01655, EC 3.5.4.9). Catalysed by methylenetetrahydrofolate dehydrogenase (NADP+) / methenyltetrahydrofolate cyclohydrolase: folD (HPAVJP_1990).
5,10-Methenyltetrahydrofolate <=> 5,10-Methylenetetrahydrofolate. 5,10-Methylenetetrahydrofolate + NADP+ <=> 5,10-Methenyltetrahydrofolate + NADPH (R01220, EC 1.5.1.5). Catalysed by methylenetetrahydrofolate dehydrogenase (NADP+) / methenyltetrahydrofolate cyclohydrolase: folD.
D-Fructose 6-phosphate <=> D-Fructose 1,6-bisphosphate. ATP + D-Fructose 6-phosphate <=> ADP + D-Fructose 1,6-bisphosphate (R00756, EC 2.7.1.11). Catalysed by 6-phosphofructokinase 1: pfkA (HPAVJP_3770).
Pyruvate <=> Phosphoenolpyruvate. ATP + Pyruvate <=> ADP + Phosphoenolpyruvate (R00200, EC 2.7.1.40). Catalysed by pyruvate kinase: HPAVJP_3780.
Pyruvate <=> Acetyl-CoA. Pyruvate + CoA + NAD+ <=> Acetyl-CoA + CO2 + NADH + H+ (R00209, EC 1.2.1.104). Catalysed by dihydrolipoyl dehydrogenase: HPAVJP_4160; pyruvate dehydrogenase E2 component (dihydrolipoyllysine-residue acetyltransferase): pdhC (HPAVJP_4170).
2-Oxoglutarate <=> Succinyl-CoA. 2-Oxoglutarate + CoA + NAD+ <=> Succinyl-CoA + CO2 + NADH + H+ (R08549, EC 1.2.1.105). Catalysed by dihydrolipoyl dehydrogenase: HPAVJP_4160.
D-Ribose 5-phosphate <=> 5-Phospho-alpha-D-ribose 1-diphosphate. ATP + D-Ribose 5-phosphate <=> AMP + 5-Phospho-alpha-D-ribose 1-diphosphate (R01049, EC 2.7.6.1). Catalysed by ribose-phosphate pyrophosphokinase: prs (HPAVJP_0090).
L-Serine <=> 5,10-Methylenetetrahydromethanopterin. L-Serine + 5,6,7,8-Tetrahydromethanopterin <=> 5,10-Methylenetetrahydromethanopterin + Glycine + H2O (R09099, EC 2.1.2.1). Catalysed by glycine hydroxymethyltransferase: glyA.
2-Phospho-D-glycerate <=> 3-Phospho-D-glycerate (R01518, EC 5.4.2.12). Catalysed by 2,3-bisphosphoglycerate-independent phosphoglycerate mutase: gpmI (HPAVJP_3840).
alpha-D-Glucose 6-phosphate <=> beta-D-Fructose 6-phosphate (R02740, EC 5.3.1.9). Catalysed by glucose-6-phosphate isomerase: pgi.
3'-Phosphoadenylyl sulfate <=> Adenylyl sulfate. 3'-Phosphoadenylyl sulfate + H2O <=> Adenylyl sulfate + Orthophosphate (R00508, EC 3.1.3.7). Catalysed by bifunctional oligoribonuclease and PAP phosphatase NrnA: HPAVJP_4590.
Carbamoyl phosphate <=> Ammonia + CO2. ATP + Ammonia + HCO3- <=> ADP + Carbamoyl phosphate + H2O (R00150, EC 2.7.2.2). Catalysed by carbamate kinase: arcC (HPAVJP_0910).
beta-D-Glucose <=> beta-D-Glucose 6-phosphate. ATP + beta-D-Glucose <=> ADP + beta-D-Glucose 6-phosphate (R01600, EC 2.7.1.2). Catalysed by glucokinase: glcK (HPAVJP_0770).
alpha-D-Glucose <=> alpha-D-Glucose 6-phosphate. ATP + alpha-D-Glucose <=> ADP + alpha-D-Glucose 6-phosphate (R01786, EC 2.7.1.2). Catalysed by glucokinase: glcK.
D-Glucose 1-phosphate <=> alpha-D-Glucose 6-phosphate (R00959, EC 5.4.2.2). Catalysed by phosphoglucomutase: HPAVJP_5700.
2-Deoxy-5-keto-D-gluconic acid 6-phosphate <=> Glycerone phosphate. 2-Deoxy-5-keto-D-gluconic acid 6-phosphate <=> 3-Oxopropanoate + Glycerone phosphate (R05378, EC 4.1.2.29). Catalysed by 6-phospho-5-dehydro-2-deoxy-D-gluconate aldolase: fbaA (HPAVJP_3750).

Modules complete in this genome
Phosphate acetyltransferase-acetate kinase pathway, acetyl-CoA => acetate (M00579)
